Pathway: D-Amino acid metabolism - Lactobacillus delbrueckii subsp. bulgaricus ATCC 11842
KEGG pathway ldb00470
Organism: Lactobacillus delbrueckii subsp. bulgaricus ATCC 11842 (Prokaryotes > Bacteria > Bacilli > Lactobacillus)
Derived from the reference map by orthology, which does not show that the pathway is active here.
Class: Metabolism > Metabolism of other amino acids

## Reactions
- L-Alanine <=> D-Alanine (R00401, EC 5.1.1.1). Catalysed by alanine racemase: alr (Ldb0360).
- D-Alanine => D-Alanyl-D-alanine. ATP + 2 D-Alanine <=> ADP + Orthophosphate + D-Alanyl-D-alanine (R01150, EC 6.3.2.4). Catalysed by D-alanine-D-alanine ligase: ddl (Ldb0185).
- D-Alanine => O-D-Alanyl-poly(ribitol phosphate). ATP + D-Alanine + Poly(ribitol phosphate) <=> AMP + Diphosphate + O-D-Alanyl-poly(ribitol phosphate) (R02718, EC 6.1.1.13). Catalysed by D-alanine--poly(phosphoribitol) ligase subunit 1: dltA (Ldb2148); D-alanine--poly(phosphoribitol) ligase subunit 2: dltC (Ldb2146).
- L-Aspartate <=> D-Aspartate (R00491, EC 5.1.1.13). Catalysed by aspartate racemase: racD (Ldb2043).
- D-Glutamine => D-Glutamate. D-Glutamine + H2O <=> D-Glutamate + Ammonia (R01579, EC 3.5.1.2). Catalysed by phosphoribosylformylglycinamidine synthase subunit PurQ / glutaminase: purQ (Ldb1441).
- D-Glutamate => UDP-N-acetylmuramoyl-L-alanyl-D-glutamate. ATP + UDP-N-acetylmuramoyl-L-alanine + D-Glutamate <=> ADP + Orthophosphate + UDP-N-acetylmuramoyl-L-alanyl-D-glutamate (R02783, EC 6.3.2.9). Catalysed by UDP-N-acetylmuramoylalanine--D-glutamate ligase: murD (Ldb0740).
- N-Acetyl-D-glutamate <=> N-Acetyl-L-glutamate (R13097, EC 5.1.1.25). Catalysed by L-Ala-D/L-Glu epimerase / N-acetyl-D-glutamate racemase: Ldb1742.
- L-Glutamate <=> D-Glutamate (R00260, EC 5.1.1.3). Catalysed by glutamate racemase: murI (Ldb0510).
